1965593.0 (lanl/friendlyNets): Propanoate metabolism
Organism: Gordonibacter sp. An232A
5 reactions and 12 genes.
The model file names no subsystems; reactions are grouped by the subsystem or pathway that their identifiers have in BiGG, VMH, KEGG or MetaCyc, so a group may be only a fragment of its pathway.

reaction | equation | compartment | EC | gene rule | PMID
rxn00675_c0: Propionyladenylate:CoA propionyltransferase | Propionyladenylate + CoA => AMP + H+ + Propionyl-CoA | cytosol | 6.2.1.1, 6.2.1.17 | WP_114601071.1 or WP_114601077.1 or WP_114602276.1 | -
rxn00670_c0: propanoyl-CoA:phosphate propanoyltransferase | Propionyl-CoA + Phosphate <=> Propionyl phosphate + CoA | cytosol | 2.3.1.-, 2.3.1.222, 2.3.1.8 | WP_114602474.1 | -
rxn01832_c0: aldose reductase (methylglyoxal) | 2-Oxopropanal + NADPH + H+ <=> Acetol + NADP | cytosol | 1.1.1.- | WP_114601093.1 or WP_114599994.1 or WP_114601098.1 | -
rxn01710_c0: Propane-1,3-diol:NAD+ 1-oxidoreductase | Propanal + NADH + H+ <=> Optal + NAD | cytosol | 1.1.1.1, 1.1.1.202 | WP_114601674.1 | -
rxn14178_c0: 2-oxobutanoate:ferredoxin 2-oxidoreductase (CoA-propanoylating) | CoA + 2-Oxobutyrate + 2 Oxidizedferredoxin => CO2 + H+ + Propionyl-CoA + 2 Reducedferredoxin | cytosol | 1.2.7.1, 1.2.7.2 | WP_114601402.1 or WP_114601401.1 or WP_114601402.1 or WP_114601401.1 or WP_114601400.1 or WP_114601399.1 | -

Genes: WP_114602474.1, WP_114601071.1, WP_114601077.1, WP_114602276.1, WP_114601093.1, WP_114599994.1, WP_114601098.1, WP_114601674.1, WP_114601402.1, WP_114601401.1, WP_114601400.1, WP_114601399.1